Pathway: Salmonella infection - Salmonella enterica subsp. enterica serovar Tennessee
KEGG pathway senc05132
Organism: Salmonella enterica subsp. enterica serovar Tennessee (Prokaryotes > Bacteria > Enterobacteria > Salmonella)
The steps and any description are KEGG's general ones. This genome's genes are matched to them by orthology.
Class: Human Diseases > Infectious disease: bacterial

## Interactions and regulation (reference wiring, genes placed by orthology)
SEET0819_10935 [slrP] inhibits trxA by ubiquitination.

## Genes
sopB (SEET0819_12115): inositol phosphatase [K13085; EC 3.1.3.78]
sifA (SEET0819_12765): effector protein SifA [K15347]
SEET0819_11770: pathogenicity island 1 protein SopD2 [K23936]
SEET0819_20705: effector protein PipB [K15352]
SEET0819_13675: pathogenicity island 2 effector protein SseF [K15350]
SEET0819_13680: pathogenicity island 2 effector protein SseG [K15351]
SEET0819_14850: pathogenicity island 2 effector protein SseJ [K15349]
SEET0819_16055: hypothetical protein [K15353]
SEET0819_21240: pathogenicity island 1 effector protein SipC [K13286]
SEET0819_21230: pathogenicity island 1 effector protein SipA [K13284]
SEET0819_16020: type III secretion protein SopE2 [K13741]
SEET0819_21210: pathogenicity island 1 effector protein StpP [K13740]
SEET0819_16800: flagellin [K02406]
SEET0819_09390: heat shock protein 90 [K04079]
SEET0819_12100: virulence protein [K23941]
yopJ (SEET0819_21145): effector protein YopJ [K08598]
SEET0819_18525: deubiquitinase SseL [K18015; EC 3.4.22.-]
SEET0819_13100: glyceraldehyde-3-phosphate dehydrogenase [K00134; EC 1.2.1.12]
SEET0819_17195: glyceraldehyde-3-phosphate dehydrogenase [K00134; EC 1.2.1.12]
SEET0819_10935: E3 ubiquitin--protein ligase [K23946; EC 2.3.2.27]
trxA (SEET0819_03430): thioredoxin [K03671]
SEET0819_21180: type III secretion system needle complex protein PrgJ [K22487]
SEET0819_13685: type III secretion system needle protein SsaG [K03221]
SEET0819_21185: type III secretion system needle complex protein PrgI [K03221]
SEET0819_21245: pathogenicity island 1 effector protein SipB [K13285]
